A KEGG organism pathway
Organism: Prochlorococcus marinus MIT 9312 (Prokaryotes > Bacteria > Cyanobacteriota > Prochlorococcus)
Derived from the reference map by orthology, which does not show that the pathway is active here.

## Reaction sequence 1
1) UDP-glucose => UDP-glucuronate. UDP-glucose + H2O + 2 NAD+ <=> UDP-glucuronate + 2 NADH + 2 H+ (R00286, EC 1.1.1.22). Catalysed by UDPglucose 6-dehydrogenase: PMT9312_1312.
2) UDP-glucuronate <=> UDP-D-galacturonate (R01385, EC 5.1.3.6). Catalysed by UDP-glucuronate 4-epimerase: PMT9312_1313.

## Further reactions
  D-Glucuronolactone <=> D-Glucarate. D-Glucuronolactone + NAD+ + 2 H2O <=> D-Glucarate + NADH + H+ (R02957, EC 1.2.1.3). Catalysed by aldehyde dehydrogenase (NAD+): PMT9312_0337.
  2,5-Dioxopentanoate <=> 2-Oxoglutarate. 2,5-Dioxopentanoate + NADP+ + H2O <=> 2-Oxoglutarate + NADPH + H+ (R00264, EC 1.2.1.3). Catalysed by aldehyde dehydrogenase (NAD+): PMT9312_0337.

This pathway is Ascorbate and aldarate metabolism - Prochlorococcus marinus MIT 9312.
KEGG pathway pmi00053
Class: Metabolism > Carbohydrate metabolism

## Modules complete in this genome
  UDP-GlcA/GalA biosynthesis, UDP-Glc => UDP-GlcA => UDP-GalA (M00999)
